Pathway: Carbon metabolism - Wolbachia endosymbiont of Spodoptera picta
KEGG pathway wes01200
Organism: Wolbachia endosymbiont of Spodoptera picta (Prokaryotes > Bacteria > Alphaproteobacteria > Wolbachia)
Genes are placed on KEGG's reference pathway by orthology. The organism may not use every step.
Class: Pathway map

Carbon metabolism is the most basic aspect of life. This map presents an overall view of central carbon metabolism, where the number of carbons is shown for each compound denoted by a circle, excluding a cofactor (CoA, CoM, THF, or THMPT) that is replaced by an asterisk. The map contains carbon utilization pathways of glycolysis (map00010), pentose phosphate pathway (map00030), and citrate cycle (map00020), and six known carbon fixation pathways (map00710 and map00720) as well as some pathways of methane metabolism (map00680). The six carbon fixation pathways are: (1) reductive pentose phosphate cycle (Calvin cycle) in plants and cyanobacteria that perform oxygenic photosynthesis, (2) reductive citrate cycle in photosynthetic green sulfur bacteria and some chemolithoautotrophs, (3) 3-hydroxypropionate bi-cycle in photosynthetic green nonsulfur bacteria, two variants of 4-hydroxybutyrate pathways in Crenarchaeota called (4) hydroxypropionate-hydroxybutyrate cycle and (5) dicarboxylate-hydroxybutyrate cycle, and (6) reductive acetyl-CoA pathway in methanogenic bacteria.

Citrate cycle (TCA cycle, Krebs cycle) (module M00009, complete in this genome)
1) Acetyl-CoA + Oxaloacetate <=> Citrate. Citrate + CoA <=> Acetyl-CoA + H2O + Oxaloacetate (R00351, EC 2.3.3.1). Catalysed by citrate synthase: JKF54_03655.
2) Citrate => Isocitrate. Citrate <=> cis-Aconitate + H2O (R01325, EC 4.2.1.3). Catalysed by aconitate hydratase: acnA (JKF54_04755). Then: Isocitrate <=> cis-Aconitate + H2O (R01900, EC 4.2.1.3). Catalysed by aconitate hydratase: acnA. Alternatively: Citrate <=> Isocitrate (R01324, EC 4.2.1.3). Catalysed by aconitate hydratase: acnA.
3) Isocitrate => 2-Oxoglutarate. Isocitrate + NADP+ <=> Oxalosuccinate + NADPH + H+ (R01899, EC 1.1.1.42). Catalysed by isocitrate dehydrogenase: icd (JKF54_02170). Then: Oxalosuccinate <=> 2-Oxoglutarate + CO2 (R00268, EC 1.1.1.42). Catalysed by isocitrate dehydrogenase: icd. Alternatively: Isocitrate + NADP+ <=> 2-Oxoglutarate + CO2 + NADPH + H+ (R00267, EC 1.1.1.42). Catalysed by isocitrate dehydrogenase: icd.
4) 2-Oxoglutarate + Enzyme N6-(lipoyl)lysine => [Dihydrolipoyllysine-residue succinyltransferase] S-succinyldihydrolipoyllysine. 2-Oxoglutarate + Thiamin diphosphate <=> 3-Carboxy-1-hydroxypropyl-ThPP + CO2 (R00621, EC 1.2.4.2). Catalysed by 2-oxoglutarate dehydrogenase E1 component: JKF54_01900. Then: 3-Carboxy-1-hydroxypropyl-ThPP + Enzyme N6-(lipoyl)lysine <=> [Dihydrolipoyllysine-residue succinyltransferase] S-succinyldihydrolipoyllysine + Thiamin diphosphate (R03316, EC 1.2.4.2). Catalysed by 2-oxoglutarate dehydrogenase E1 component: JKF54_01900. Alternatively: 2-Oxoglutarate + Enzyme N6-(lipoyl)lysine <=> [Dihydrolipoyllysine-residue succinyltransferase] S-succinyldihydrolipoyllysine + CO2 (R01700, EC 1.2.4.2). Catalysed by 2-oxoglutarate dehydrogenase E1 component: JKF54_01900.
5) [Dihydrolipoyllysine-residue succinyltransferase] S-succinyldihydrolipoyllysine => Succinyl-CoA + Enzyme N6-(dihydrolipoyl)lysine. Succinyl-CoA + Enzyme N6-(dihydrolipoyl)lysine <=> CoA + [Dihydrolipoyllysine-residue succinyltransferase] S-succinyldihydrolipoyllysine (R02570, EC 2.3.1.61). Catalysed by 2-oxoglutarate dehydrogenase E2 component (dihydrolipoamide succinyltransferase): odhB (JKF54_01555).
6) Enzyme N6-(dihydrolipoyl)lysine => Enzyme N6-(lipoyl)lysine. Enzyme N6-(dihydrolipoyl)lysine + NAD+ <=> Enzyme N6-(lipoyl)lysine + NADH + H+ (R07618, EC 1.8.1.4). Catalysed by dihydrolipoyl dehydrogenase: lpdA (JKF54_00735), lpdA (JKF54_04200).
7) Succinyl-CoA <=> Succinate. ATP + Succinate + CoA <=> ADP + Orthophosphate + Succinyl-CoA (R00405, EC 6.2.1.5). Catalysed by succinyl-CoA synthetase alpha subunit: sucD (JKF54_03880); succinyl-CoA synthetase beta subunit: sucC (JKF54_03875).
8) Succinate <=> Fumarate. Quinone + Succinate <=> Hydroquinone + Fumarate (R02164, EC 1.3.5.1). Catalysed by succinate dehydrogenase flavoprotein subunit: JKF54_02070; succinate dehydrogenase iron-sulfur subunit: JKF54_02340; succinate dehydrogenase cytochrome b subunit: sdhC (JKF54_04650); succinate dehydrogenase membrane anchor subunit: sdhD (JKF54_04655).
9) Fumarate <=> (S)-Malate. (S)-Malate <=> Fumarate + H2O (R01082, EC 4.2.1.2). Catalysed by fumarate hydratase, class II: fumC (JKF54_05780).
10) (S)-Malate <=> Oxaloacetate. (S)-Malate + NAD+ <=> Oxaloacetate + NADH + H+ (R00342, EC 1.1.1.37). Catalysed by malate dehydrogenase: mdh (JKF54_04390).

CAM (Crassulacean acid metabolism), light (module M00169, complete in this genome)
1) (S)-Malate <=> Pyruvate + CO2. (S)-Malate + NADP+ <=> Pyruvate + CO2 + NADPH + H+ (R00216, EC 1.1.1.40). Catalysed by malate dehydrogenase (oxaloacetate-decarboxylating)(NADP+): JKF54_05310.
2) Pyruvate => Phosphoenolpyruvate. ATP + Pyruvate + Orthophosphate <=> AMP + Phosphoenolpyruvate + Diphosphate (R00206, EC 2.7.9.1). Catalysed by pyruvate, orthophosphate dikinase: JKF54_05285.

Reductive pentose phosphate cycle (Calvin cycle) (module M00165, partly present)
1) CO2 + D-Ribulose 1,5-bisphosphate => 3-Phospho-D-glycerate. Reaction R00024. No gene is listed for this step.
2) 3-Phospho-D-glycerate <=> 3-Phospho-D-glyceroyl phosphate. ATP + 3-Phospho-D-glycerate <=> ADP + 3-Phospho-D-glyceroyl phosphate (R01512, EC 2.7.2.3). Catalysed by phosphoglycerate kinase: JKF54_03515.
3) 3-Phospho-D-glyceroyl phosphate <=> D-Glyceraldehyde 3-phosphate. D-Glyceraldehyde 3-phosphate + Orthophosphate + NAD+ <=> 3-Phospho-D-glyceroyl phosphate + NADH + H+ (R01061, EC 1.2.1.12). Catalysed by glyceraldehyde 3-phosphate dehydrogenase (phosphorylating): gap (JKF54_06015).
4) D-Glyceraldehyde 3-phosphate <=> Glycerone phosphate (R01015, EC 5.3.1.1). Catalysed by triosephosphate isomerase (TIM): JKF54_02120.
5) D-Glyceraldehyde 3-phosphate + Glycerone phosphate <=> D-Fructose 1,6-bisphosphate. D-Fructose 1,6-bisphosphate <=> Glycerone phosphate + D-Glyceraldehyde 3-phosphate (R01068, EC 4.1.2.13). Catalysed by fructose-bisphosphate aldolase, class I: JKF54_04715.
6) D-Fructose 1,6-bisphosphate => D-Fructose 6-phosphate. D-Fructose 1,6-bisphosphate + H2O <=> D-Fructose 6-phosphate + Orthophosphate (R00762, EC 3.1.3.11). Catalysed by fructose-1,6-bisphosphatase II: glpX (JKF54_00825).
7) D-Fructose 6-phosphate + D-Glyceraldehyde 3-phosphate <=> D-Erythrose 4-phosphate + D-Xylulose 5-phosphate (R01067, EC 2.2.1.1). Catalysed by transketolase: tkt (JKF54_05710).
8) D-Erythrose 4-phosphate + Glycerone phosphate => Sedoheptulose 1,7-bisphosphate. Sedoheptulose 1,7-bisphosphate <=> Glycerone phosphate + D-Erythrose 4-phosphate (R01829, EC 4.1.2.13). Catalysed by fructose-bisphosphate aldolase, class I: JKF54_04715.
9) From the product of step 7: D-Erythrose 4-phosphate + D-Fructose 6-phosphate <=> Sedoheptulose 7-phosphate + D-Glyceraldehyde 3-phosphate. Sedoheptulose 7-phosphate + D-Glyceraldehyde 3-phosphate <=> D-Erythrose 4-phosphate + D-Fructose 6-phosphate (R08575, EC 2.2.1.2). Catalysed by transaldolase: fsa (JKF54_05080).
10) From the product of step 8: Sedoheptulose 1,7-bisphosphate => Sedoheptulose 7-phosphate. Reaction R01845. No gene is listed for this step.
11) Sedoheptulose 7-phosphate + D-Glyceraldehyde 3-phosphate <=> D-Ribose 5-phosphate + D-Xylulose 5-phosphate (R01641, EC 2.2.1.1). Catalysed by transketolase: tkt.
12) D-Ribose 5-phosphate <=> D-Ribulose 5-phosphate. Reaction R01056. No gene is listed for this step.
13) From the product of step 11: D-Xylulose 5-phosphate <=> D-Ribulose 5-phosphate. D-Ribulose 5-phosphate <=> D-Xylulose 5-phosphate (R01529, EC 5.1.3.1). Catalysed by ribulose-phosphate 3-epimerase: JKF54_03500.
14) D-Ribulose 5-phosphate => D-Ribulose 1,5-bisphosphate. Reaction R01523. No gene is listed for this step.

Glycolysis (Embden-Meyerhof pathway), glucose => pyruvate (module M00001, partly present)
1) alpha-D-Glucose => alpha-D-Glucose 6-phosphate. Reaction R01786 or R02189 or R09085. No gene is listed for this step.
2) alpha-D-Glucose 6-phosphate <=> D-Fructose 6-phosphate. Reaction R13199. No gene is listed for this step.
3) D-Fructose 6-phosphate => D-Fructose 1,6-bisphosphate. Reaction R00756 or R05805. No gene is listed for this step.
4) D-Fructose 1,6-bisphosphate <=> Glycerone phosphate + D-Glyceraldehyde 3-phosphate. Reaction R01068 (JKF54_04715), as in step 5 of module M00165.
5) Glycerone phosphate <=> D-Glyceraldehyde 3-phosphate. Reaction R01015 (JKF54_02120), as in step 4 of module M00165.
6) D-Glyceraldehyde 3-phosphate <=> 3-Phospho-D-glyceroyl phosphate. Reaction R01061 (gap), as in step 3 of module M00165.
7) 3-Phospho-D-glyceroyl phosphate <=> 3-Phospho-D-glycerate. Reaction R01512 (JKF54_03515), as in step 2 of module M00165.
8) 3-Phospho-D-glycerate <=> 2-Phospho-D-glycerate. 2-Phospho-D-glycerate <=> 3-Phospho-D-glycerate (R01518, EC 5.4.2.12). Catalysed by 2,3-bisphosphoglycerate-independent phosphoglycerate mutase: JKF54_02015.
9) 2-Phospho-D-glycerate <=> Phosphoenolpyruvate. 2-Phospho-D-glycerate <=> Phosphoenolpyruvate + H2O (R00658, EC 4.2.1.11). Catalysed by enolase 1/2/3: eno (JKF54_05825).
10) Phosphoenolpyruvate => Pyruvate. Reaction R00200. No gene is listed for this step.

Further reactions
* Propanoyl-CoA => (S)-Methylmalonyl-CoA. ATP + Propanoyl-CoA + HCO3- <=> ADP + Orthophosphate + (S)-Methylmalonyl-CoA (R01859, EC 6.4.1.3). Catalysed by propionyl-CoA carboxylase alpha subunit: JKF54_02520; propionyl-CoA carboxylase beta subunit: JKF54_04235.
* Glycine => L-Serine. 5,10-Methylenetetrahydrofolate + Glycine + H2O <=> Tetrahydrofolate + L-Serine (R00945, EC 2.1.2.1). Catalysed by glycine hydroxymethyltransferase: JKF54_03520.
* Glycine => Ammonia. Glycine + Tetrahydrofolate + NAD+ <=> 5,10-Methylenetetrahydrofolate + Ammonia + CO2 + NADH + H+ (R01221, EC 1.4.1.27). Catalysed by dihydrolipoyl dehydrogenase: lpdA.
* 10-Formyltetrahydrofolate => 5,10-Methenyltetrahydrofolate. 5,10-Methenyltetrahydrofolate + H2O <=> 10-Formyltetrahydrofolate + H+ (R01655, EC 3.5.4.9). Catalysed by methylenetetrahydrofolate dehydrogenase (NADP+) / methenyltetrahydrofolate cyclohydrolase: folD (JKF54_03040).
* 5,10-Methenyltetrahydrofolate => 5,10-Methylenetetrahydrofolate. 5,10-Methylenetetrahydrofolate + NADP+ <=> 5,10-Methenyltetrahydrofolate + NADPH (R01220, EC 1.5.1.5). Catalysed by methylenetetrahydrofolate dehydrogenase (NADP+) / methenyltetrahydrofolate cyclohydrolase: folD.
* Dihydrolipoylprotein => Lipoylprotein. Dihydrolipoylprotein + NAD+ <=> Lipoylprotein + NADH + H+ (R03815, EC 1.8.1.4). Catalysed by dihydrolipoyl dehydrogenase: lpdA.
* D-Ribose 5-phosphate <=> 5-Phospho-alpha-D-ribose 1-diphosphate. ATP + D-Ribose 5-phosphate <=> AMP + 5-Phospho-alpha-D-ribose 1-diphosphate (R01049, EC 2.7.6.1). Catalysed by ribose-phosphate pyrophosphokinase: JKF54_05730.
* (Z)-But-2-ene-1,2,3-tricarboxylate <=> (2S,3R)-3-Hydroxybutane-1,2,3-tricarboxylate. (2S,3R)-3-Hydroxybutane-1,2,3-tricarboxylate <=> (Z)-But-2-ene-1,2,3-tricarboxylate + H2O (R04425, EC 4.2.1.99). Catalysed by aconitate hydratase A / 2-methylisocitrate dehydratase: acnA.
* Pyruvate => Acetyl-CoA. Pyruvate + CoA + NAD+ <=> Acetyl-CoA + CO2 + NADH + H+ (R00209, EC 1.2.1.104). Catalysed by pyruvate dehydrogenase E1 component subunit alpha: pdhA (JKF54_00750); pyruvate dehydrogenase E1 component subunit beta: JKF54_05605; dihydrolipoyl dehydrogenase: lpdA; pyruvate dehydrogenase E2 component (dihydrolipoyllysine-residue acetyltransferase): JKF54_03200.
* 2-Oxoglutarate => Succinyl-CoA. 2-Oxoglutarate + CoA + NAD+ <=> Succinyl-CoA + CO2 + NADH + H+ (R08549, EC 1.2.1.105). Catalysed by 2-oxoglutarate dehydrogenase E1 component: JKF54_01900; dihydrolipoyl dehydrogenase: lpdA; 2-oxoglutarate dehydrogenase E2 component (dihydrolipoamide succinyltransferase): odhB.

Modules complete in this genome
* Citrate cycle, first carbon oxidation, oxaloacetate => 2-oxoglutarate (M00010)
* Citrate cycle, second carbon oxidation, 2-oxoglutarate => oxaloacetate (M00011)
* PRPP biosynthesis, ribose-5P => PRPP (M00005)
* Citrate cycle (TCA cycle, Krebs cycle) (M00009)
* Pyruvate oxidation, pyruvate => acetyl-CoA (M00307)
* CAM (Crassulacean acid metabolism), light (M00169)
